One subsystem of Lactobacillus sp. wkB10 (Tjmoutinho/Lactobacillus), a genome-scale metabolic model of Lactobacillus sp. wkB10: 7 reactions and 4 genes.
The model file names no subsystems; reactions are grouped by the subsystem or pathway that their identifiers have in BiGG, VMH, KEGG or MetaCyc, so a group may be only a fragment of its pathway.

reaction | equation | compartment | EC | gene rule | PMID
UDP-N-acetylmuramoyl-L-alanyl-D-glutamate:L-lysine gamma-ligase (ADP-forming) | ATP + L-Lysine + UDP-N-acetylmuramoyl-L-alanyl-D-glutamate <=> ADP + Phosphate + H+ + UDP-N-acetylmuramoyl-L-alanyl-D-glutamyl-L-lysine | cytosol | 6.3.2.7 | 1545701_._3_._peg_._1276 | -
Undecaprenyl-diphosphate phosphohydrolase | H2O + Bactoprenyl diphosphate => Phosphate + 2 H+ + Undecaprenylphosphate | cytosol | 3.6.1.27 | - | -
UDPMurAc(oyl-L-Ala-D-gamma-Glu-L-Lys-D-Ala-D-Ala):undecaprenyl-phosphate phospho-N-acetylmuramoyl-pentapeptide-transferase | Undecaprenylphosphate + UDPMurAc(oyl-L-Ala-D-gamma-Glu-L-Lys-D-Ala-D-Ala) <=> UMP + MurAc(oyl-L-Ala-D-gamma-Glu-L-Lys-D-Ala-D-Ala)-diphospho- undecaprenol | cytosol | 2.7.8.13 | 1545701_._3_._peg_._965 | -
UDP-N-acetylmuramoyl-L-alanyl-gamma-D-glutamyl-meso-2,6-diaminopimeloyl-D-alanyl-D-alanine:undecaprenyl-phosphate phospho-N-acetylmuramoyl-pentapeptide-transferase | Undecaprenylphosphate + UDP-N-acetylmuramoyl-L-alanyl-D-glutamyl-6-carboxy-L-lysyl-D-alanyl- D-alanine <=> UMP + Undecaprenyl-diphospho-N-acetylmuramoyl-L-alanyl-D-glutamyl-meso-2-6-diaminopimeloyl-D-alanyl-D-alanine | cytosol | 2.7.8.13 | 1545701_._3_._peg_._965 | -
UDP-N-acetyl-D-glucosamine:undecaprenyl-diphospho-N-acetylmuramoyl-L-alanyl-gamma-D-glutamyl-meso-2,6-diaminopimeloyl-D-alanyl-D-alanine 4-beta-N-acetylglucosaminlytransferase | UDP-N-acetylglucosamine + Undecaprenyl-diphospho-N-acetylmuramoyl-L-alanyl-D-glutamyl-meso-2-6-diaminopimeloyl-D-alanyl-D-alanine <=> UDP + Undecaprenyl-diphospho-N-acetylmuramoyl--N-acetylglucosamine-L-ala-D-glu-meso-2-6-diaminopimeloyl-D-ala-D-ala | cytosol | 2.4.1.227 | 1545701_._3_._peg_._963 | -
UDP-N-acetyl-D-glucosamine:N-acetyl-alpha-D-muramyl(oyl-L-Ala-gamma-D-Glu-L-Lys-D-Ala-D-Ala)-diphosphoundecaprenol 4-beta-N-acetylglucosaminlytransferase | UDP-N-acetylglucosamine + MurAc(oyl-L-Ala-D-gamma-Glu-L-Lys-D-Ala-D-Ala)-diphospho- undecaprenol <=> UDP + Undecaprenyl-diphospho-N-acetylmuramoyl-(N-acetylglucosamine)-L-alanyl-gamma-D-glutamyl-L-lysyl-D-alanyl-D-alanine | cytosol | 2.4.1.227 | 1545701_._3_._peg_._963 | -
Undecaprenyl-diphospho-N-acetylmuramoyl-(N-acetylglucosamine)-L-alanyl-gamma-D-glutamyl-L-lysyl-D-alanyl-D-alanine:ammonia ligase (ADP-forming) | ATP + NH3 + Undecaprenyl-diphospho-N-acetylmuramoyl-(N-acetylglucosamine)-L-alanyl-gamma-D-glutamyl-L-lysyl-D-alanyl-D-alanine => ADP + Phosphate + H+ + Undecaprenyl-diphospho-N-acetylmuramoyl-(N-acetylglucosamine)-L-alanyl-D-isoglutaminyl-L-lysyl-D-alanyl-D-alanine | cytosol | 6.3.5.- | 1545701_._3_._peg_._1282 | -

Subsystem: Peptidoglycan biosynthesis